One subsystem of K562_Zielinski_2017_core (PhysiCelldFBA/dfba_sbml_models), a genome-scale metabolic model of Homo sapiens: 27 reactions and 22 genes.
The model file names no subsystems; reactions are grouped by the subsystem or pathway that their identifiers have in BiGG, VMH, KEGG or MetaCyc, so a group may be only a fragment of its pathway.

- 3-Methyl-2-oxobutanoate [cytosol] + H+ [cytosol] ⇌ 3-Methyl-2-oxobutanoate [mitochondrion] + H+ [mitochondrion]. 3-methyl-2-oxobutanoate mitochondrial transport via proton symport, no gene assigned.
- (S)-3-Methyl-2-oxopentanoate [cytosol] + H+ [cytosol] ⇌ (S)-3-Methyl-2-oxopentanoate [mitochondrion] + H+ [mitochondrion]. 3-Methyl-2-oxopentanoate mitochondrial transport via proton symport, no gene assigned.
- 4-Methyl-2-oxopentanoate [cytosol] + H+ [cytosol] ⇌ 4-Methyl-2-oxopentanoate [mitochondrion] + H+ [mitochondrion]. 4-methyl-2-oxopentanoate mitochondrial transport  via proton symport, no gene assigned.
- Acetoacetate [cytosol] + H+ [cytosol] ⇌ Acetoacetate [mitochondrion] + H+ [mitochondrion]. Acetoacetate mitochondrial transport via H+ symport, encoded by SLC16A1.
- O-Acetylcarnitine [cytosol] → O-Acetylcarnitine [mitochondrion]. O-acetylcarnintine transport into mitochondria via diffusion, encoded by SLC25A20.
- L-Arginine [cytosol] + H+ [mitochondrion] ⇌ H+ [cytosol] + L-Arginine [mitochondrion]. arginine mitochondrial transport via ornithine carrier, encoded by SLC25A2 or SLC25A15.
- L-Asparagine [cytosol] ⇌ L-Asparagine [mitochondrion]. L-asparagine transport, mitochondrial, no gene assigned.
- L-Glutamate [cytosol] + H+ [cytosol] + L-Aspartate [mitochondrion] ⇌ L-Aspartate [cytosol] + L-Glutamate [mitochondrion] + H+ [mitochondrion]. aspartate-glutamate mitochondrial shuttle, encoded by SLC25A12 or SLC25A13.
- L-Glutamate [cytosol] + H+ [cytosol] ⇌ L-Glutamate [mitochondrion] + H+ [mitochondrion]. L-glutamate reversible transport via proton symport, mitochondrial, encoded by SLC25A12 or SLC25A13 or SLC25A22 or SLC25A18.
- ADP [cytosol] + ATP [mitochondrion] ⇌ ATP [cytosol] + ADP [mitochondrion]. ADP/ATP transporter, mitochondrial (EC 2.7.4.6), encoded by SLC25A4 or SLC25A5 or SLC25A6.
- CO2 [cytosol] ⇌ CO2 [mitochondrion]. CO2 transport (diffusion), mitochondrial, no gene assigned.
- L-Carnitine [mitochondrion] ⇌ L-Carnitine [cytosol]. L-carnitine transport out of mitochondria via diffusion, encoded by SLC25A20.
- Fumarate [cytosol] + Phosphate [mitochondrion] ⇌ Phosphate [cytosol] + Fumarate [mitochondrion]. fumarate transport, mitochondrial, encoded by SLC25A10.
- L-Glutamine [cytosol] ⇌ L-Glutamine [mitochondrion]. L-glutamine transport via electroneutral transporter, no gene assigned.
- Glycine [cytosol] ⇌ Glycine [mitochondrion]. glycine passive transport to mitochondria, no gene assigned.
- H2O [cytosol] ⇌ H2O [mitochondrion]. H2O transport, mitochondrial, encoded by AQP8.
- H+ [cytosol] ⇌ H+ [mitochondrion]. Uncoupling protein, encoded by UCP3 or UCP1 or UCP2 or UCP3 or SLC25A27 or SLC25A14 or SLC25A14.
- L-Lysine [cytosol] + H+ [mitochondrion] ⇌ H+ [cytosol] + L-Lysine [mitochondrion]. Lysine mitochondrial transport via ornithine carrier, encoded by SLC25A2 or SLC25A15.
- O2 [cytosol] ⇌ O2 [mitochondrion]. O2 transport (diffusion), no gene assigned.
- H+ [cytosol] + Ornithine [mitochondrion] ⇌ Ornithine [cytosol] + H+ [mitochondrion]. ornithine mitochondrial transport via proton antiport, encoded by SLC25A2 or SLC25A15.
- L-Citrulline [cytosol] + H+ [cytosol] + Ornithine [mitochondrion] ⇌ Ornithine [cytosol] + L-Citrulline [mitochondrion] + H+ [mitochondrion]. ornithine mitochondrial transport exchange with citruline, encoded by SLC25A15 or SLC25A2.
- phosphatidylethanolamine (homo sapiens) [cytosol] ⇌ phosphatidylethanolamine (homo sapiens) [mitochondrion]. phosphatidylethanolamine scramblase, no gene assigned.
- L-Proline [cytosol] ⇌ L-Proline [mitochondrion]. L-proline transport, mitochondrial, no gene assigned.
- ATP [cytosol] + H2O [cytosol] + phosphatidylserine (homo sapiens) [cytosol] → ADP [cytosol] + H+ [cytosol] + Phosphate [cytosol] + phosphatidylserine (homo sapiens) [mitochondrion]. phosphatidylserine flippase, encoded by ATP8A1 or ATP10A.
- H+ [cytosol] + Pyruvate [cytosol] ⇌ H+ [mitochondrion] + Pyruvate [mitochondrion]. pyruvate mitochondrial transport via proton symport, encoded by SLC16A1.
- L-Malate [cytosol] + 2-Oxoglutarate [mitochondrion] ⇌ 2-Oxoglutarate [cytosol] + L-Malate [mitochondrion]. alpha-ketoglutarate/malate transporter, encoded by SLC25A11.
- Citrate [cytosol] + L-Malate [mitochondrion] ⇌ L-Malate [cytosol] + Citrate [mitochondrion]. citrate transport, mitochondrial, encoded by SLC25A1.

Genes: SLC16A1, SLC25A20, SLC25A11, SLC25A2, SLC25A15, SLC25A12, SLC25A13, SLC25A4, SLC25A5, SLC25A6, SLC25A1, SLC25A10, SLC25A22, SLC25A18, AQP8, UCP3, UCP1, UCP2, SLC25A27, SLC25A14, ATP8A1, ATP10A

Subsystem: Transport, Mitochondrial